De Novo Triacylglycerol Biosynthesis TG(21:0/15:0/a-25:0) (SMP0102180, PW103220)

Organism: Mus musculus
Category: Metabolic

Summary:
A triglyceride (TG, triacylglycerol, TAG, or triacylglyceride) is an ester derived from glycerol and three fatty acids. Triglycerides are the main constituents of body fat in humans and other animals, as well as vegetable fat. They are also present in the blood to enable the bidirectional transference of adipose fat and blood glucose from the liver, and are a major component of human skin oils (Wikipedia). De novo biosynthesis of triglycerides is also known as the phosphatidic acid pathway, and it is mainly associated with the liver and adipose tissue. All membrane-localized enzymes are coloured dark green in the image. First, dihydroxyacetone phosphate (or glycerone phosphate) from glycolysis is used by the cytosolic enzyme glycerol-3-phosphate dehydrogenase [NAD(+)] to synthesize sn-glycerol 3-phosphate. Second, the mitochondrial outer membrane enzyme glycerol-3-phosphate acyltransferase esterifies an acyl-group to the sn-1 position of sn-glycerol 3-phosphate to form 1-acyl-sn-glycerol 3-phosphate (lysophosphatidic acid or LPA). The next three steps are localized to the endoplasmic reticulum membrane. The enzyme 1-acyl-sn-glycerol-3-phosphate acyltransferase converts LPA into phosphatidic acid (1,2-diacyl-sn-glycerol 3-phosphate) by esterifying an acyl-group to the sn-2 position of the glycerol backbone. Next, magnesium-dependent phosphatidate phosphatase catalyzes the conversion of phosphatidic acid into diacylglycerol. Last, the enzyme diacylglycerol O-acyltransferase synthesizes triacylglycerol from diacylglycerol and a fatty acyl-CoA.

Reactions and transport:
1. NADH + Dihydroxyacetone phosphate + Hydrogen Ion => NAD + Glycerol 3-phosphate; catalyst: Glycerol-3-phosphate dehydrogenase [NAD(+)], cytoplasmic (Gpd1)
2. Heneicosanoyl-CoA + Glycerol 3-phosphate => Coenzyme A + LPA(21:0/0:0); catalyst: Glycerol-3-phosphate acyltransferase 1, mitochondrial (Gpam)
3. Transport: LPA(21:0/0:0) [Mitochondrial Outer Membrane] => LPA(21:0/0:0) [Endoplasmic Reticulum Membrane]
4. LPA(21:0/0:0) + Pentadecanoyl-CoA => Coenzyme A + PA(21:0/15:0); catalyst: 1-acyl-sn-glycerol-3-phosphate acyltransferase beta (Agpat2)
5. Water + PA(21:0/15:0) => DG(21:0/15:0/0:0) + Phosphate; catalyst: Phosphatidate phosphatase LPIN1 (Lpin1)
6. DG(21:0/15:0/0:0) + Anteisopentacosanoyl-CoA => Coenzyme A + TG(21:0/15:0/a-25:0); catalyst: Diacylglycerol O-acyltransferase 1 (Dgat1)

Linked pathways:
Glycolysis via Dihydroxyacetone phosphate

Proteins:
Diacylglycerol O-acyltransferase 1 (Dgat1, Q9Z2A7); Glycerol-3-phosphate acyltransferase 1, mitochondrial (Gpam, Q61586); Phosphatidate phosphatase LPIN1 (Lpin1, Q91ZP3); 1-acyl-sn-glycerol-3-phosphate acyltransferase beta (Agpat2, Q8K3K7); Glycerol-3-phosphate dehydrogenase [NAD(+)], cytoplasmic (Gpd1, P13707)

Metabolites:
Anteisopentacosanoyl-CoA; Coenzyme A; DG(21:0/15:0/0:0); Dihydroxyacetone phosphate; Glycerol 3-phosphate; Heneicosanoyl-CoA; Hydrogen Ion; LPA(21:0/0:0); NAD; NADH; PA(21:0/15:0); Pentadecanoyl-CoA; Phosphate; TG(21:0/15:0/a-25:0); Water